Cardiolipin Biosynthesis CL(i-12:0/i-12:0/i-16:0/24:0) (SMP0431547)

Organism: Mus musculus
Category: Metabolite Pathway / Metabolic

Reactions among these elements
1. Dihydroxyacetone phosphate + NADH => Glycerol 3-phosphate + NAD; enzyme: Glycerol-3-phosphate dehydrogenase [NAD(+)], cytoplasmic (Gpd1)
2. Isododecanoyl-CoA + Glycerol 3-phosphate => Coenzyme A + LysoPA(i-12:0/0:0); enzyme: Glycerol-3-phosphate acyltransferase
3. LysoPA(i-12:0/0:0) + Isododecanoyl-CoA => PA(i-12:0/i-12:0) + Coenzyme A; enzyme: 1-Acyl-sn-glycerol-3-phosphate acyltransferase epsilon
4. Cytidine triphosphate + PA(i-12:0/i-12:0) => Pyrophosphate + CDP-DG(i-12:0/i-12:0); enzyme: Phosphatidate cytidylyltransferase 2
5. CDP-DG(i-12:0/i-12:0) + Glycerol 3-phosphate => PGP(i-12:0/i-12:0) + Cytidine monophosphate; enzyme: CDP-diacylglycerol--glycerol-3-phosphate 3-phosphatidyltransferase, mitochondrial

Proteins
Glycerol-3-phosphate dehydrogenase [NAD(+)], cytoplasmic (Gpd1, P13707); Glycerol-3-phosphate dehydrogenase [NAD(+)], cytoplasmic (Gpd1, Q5DTS5); 1-Acyl-sn-glycerol-3-phosphate acyltransferase epsilon (Agpat5, Q9D1E8); 1-acyl-sn-glycerol-3-phosphate acyltransferase epsilon (Agpat5, Q8CGN6); Phosphatidate cytidylyltransferase 2 (Cds2, Q99L43); Phosphatidate cytidylyltransferase 2 (Cds2, Q6NSU1); CDP-diacylglycerol--glycerol-3-phosphate 3-phosphatidyltransferase, mitochondrial (Pgs1, Q8BHF7); CDP-diacylglycerol--glycerol-3-phosphate 3-phosphatidyltransferase, mitochondrial (Pgs1, Q8R4R7); Phosphatidylglycerophosphatase and protein-tyrosine phosphatase 1 (Ptpmt1, Q66GT5); Phosphatidylglycerophosphatase and protein-tyrosine phosphatase 1 (Ptpmt1, Q9D622); Glycerol-3-phosphate acyltransferase; Cardiolipin synthase

Genes in the diagram
Gpam, Crls1

Metabolites
CDP-DG(i-12:0/i-12:0); Coenzyme A; Cytidine monophosphate; Cytidine triphosphate; Dihydroxyacetone phosphate; Glycerol 3-phosphate; Hydrogen Ion; Isododecanoyl-CoA; LysoPA(i-12:0/0:0); NAD; NADH; PA(i-12:0/i-12:0); PG(16:0/16:0); PGP(i-12:0/i-12:0); Phosphate; Pyrophosphate; Water

Summary
Cardiolipin (CL) is an important component of the inner mitochondrial membrane where it constitutes about 20% of the total lipid composition. It is essential for the optimal function of numerous enzymes that are involved in mitochondrial energy metabolism (Wikipedia). Cardiolipin biosynthesis occurs mainly in the mitochondria, but there also exists an alternative synthesis route for CDP-diacylglycerol that takes place in the endoplasmic reticulum. This second route may supplement this pathway. All membrane-localized enzymes are coloured dark green in the image. First, dihydroxyacetone phosphate (or glycerone phosphate) from glycolysis is used by the cytosolic enzyme glycerol-3-phosphate dehydrogenase [NAD(+)] to synthesize sn-glycerol 3-phosphate. Second, the mitochondrial outer membrane enzyme glycerol-3-phosphate acyltransferase esterifies an acyl-group to the sn-1 position of sn-glycerol 3-phosphate to form 1-acyl-sn-glycerol 3-phosphate (lysophosphatidic acid or LPA). Third, the enzyme 1-acyl-sn-glycerol-3-phosphate acyltransferase converts LPA into phosphatidic acid (PA or 1,2-diacyl-sn-glycerol 3-phosphate) by esterifying an acyl-group to the sn-2 position of the glycerol backbone. PA is then transferred to the inner mitochondrial membrane to continue cardiolipin synthesis. Fourth, magnesium-dependent phosphatidate cytidylyltransferase catalyzes the conversion of PA into CDP-diacylglycerol. Fifth, CDP-diacylglycerol--glycerol-3-phosphate 3-phosphatidyltransferase synthesizes phosphatidylglycerophosphate (PGP). Sixth, phosphatidylglycerophosphatase and protein-tyrosine phosphatase dephosphorylates PGP to form phosphatidylglycerol (PG). Last, cardiolipin synthase catalyzes the synthesis of cardiolipin by transferring a phosphatidyl group from a second CDP-diacylglycerol to PG. It requires a divalent metal cation cofactor.

References
PMID 3027100, PMID 3755721, PMID 3015943, PMID 1721057, PMID 16682971, PMID 16141072